Nicotinate and nicotinamide metabolism in Chlamydomonas reinhardtii
Subsystem of C_reinhardtii_iCre1355_auto (ankueken/concordant_complexes), a genome-scale metabolic model of Chlamydomonas reinhardtii. It holds 20 reactions and 24 genes.

- ATP + H+ + Nicotinate D-ribonucleotide <=> Deamino-NAD+ + Diphosphate in the nucleus. ATP:nicotinamide-nucleotide adenylyltransferase, nucleus, encoded by Cre14.g626950.t1.1.
- ATP + 2 H+ + Nicotinamide mononucleotide <=> NAD+ + Diphosphate in the nucleus. ATP:nicotinamide-nucleotide adenylyltransferase, nucleus (EC 2.7.7.1, 2.7.7.18), encoded by Cre14.g626950.t1.1.
- NAD+ + NADPH <=> NADH + NADP+ in the mitochondria. NADPH:NAD+ oxidoreductase (EC 1.6.1.1, 1.6.1.2, 1.6.1.3), encoded by Cre01.g054500.t1.2.
- ATP + NAD+ => ADP + H+ + NADP+ in the cytosol. ATP:NAD+ 2'-phosphotransferase, encoded by Cre12.g560600.t1.1 or Cre07.g322950.t1.2 or Cre10.g431650.t1.2.
- ATP + Deamino-NAD+ + L-Glutamine + H2O => AMP + L-Glutamate + 2 H+ + NAD+ + Diphosphate in the chloroplast. deamido-NAD+:L-glutamine amido-ligase (AMP-forming), chloroplast (EC 6.3.5.1), encoded by Cre10.g435250.t1.1.
- NAD+ + Phosphate => H2O + NADP+ in the cytosol. NADP+ 2'-phosphohydrolase, no gene assigned.
- H2O + NAD+ => AMP + 3 H+ + Nicotinamide mononucleotide in the cytosol. NAD+ phosphohydrolase (EC 3.6.1.22, 3.6.1.9), encoded by Cre03.g184400.t1.2.
- ATP + 2 H+ + Nicotinamide mononucleotide <=> NAD+ + Diphosphate in the cytosol. ATP:nicotinamide-nucleotide adenylyltransferase (EC 2.7.7.1, 2.7.7.18), encoded by Cre14.g626950.t1.1.
- Nicotinamide mononucleotide + Diphosphate <=> Nicotinamide + 5-Phospho-alpha-D-ribose 1-diphosphate in the cytosol. nicotinamide phosphoribosyltransferase (EC 2.4.2.12), encoded by Cre03.g188800.t1.1.
- H2O + Nicotinamide => Nicotinate + Ammonium in the cytosol. nicotinamide amidohydrolase, encoded by Cre10.g448500.t1.1 or Cre02.g081350.t1.1.
- H2O + Nicotinamide mononucleotide => Phosphate + N-Ribosylnicotinamide in the cytosol. nicotinamide ribonucleotide phosphohydrolase, encoded by Cre03.g180450.t1.2 or Cre03.g180550.t1.2 or Cre03.g180600.t1.1.
- L-Aspartate + O2 => H+ + Hydrogen peroxide + Iminoaspartate in the mitochondria. L-aspartate:oxygen oxidoreductase, encoded by Cre12.g528450.t1.2.
- Dihydroxyacetone phosphate + Iminoaspartate => 2 H2O + Phosphate + Quinolinate in the mitochondria. quinolinate synthase (EC 2.5.1.72), encoded by Cre06.g251450.t1.1.
- 2 H+ + 5-Phospho-alpha-D-ribose 1-diphosphate + Quinolinate => CO2 + Nicotinate D-ribonucleotide + Diphosphate in the mitochondria. nicotinate-nucleotide diphosphorylase (carboxylating) (EC 2.4.2.19), encoded by Cre02.g141200.t1.2.
- ATP + H+ + Nicotinate D-ribonucleotide <=> Deamino-NAD+ + Diphosphate in the cytosol. ATP:nicotinamide-nucleotide adenylyltransferase, encoded by Cre14.g626950.t1.1.
- ATP + Deamino-NAD+ + L-Glutamine + H2O => AMP + L-Glutamate + H+ + NAD+ + Diphosphate in the cytosol. deamido-NAD+:L-glutamine amido-ligase (AMP-forming), encoded by Cre10.g435250.t1.1.
- Deamino-NAD+ + H2O => AMP + 2 H+ + Nicotinate D-ribonucleotide in the cytosol. deamino-NAD+ nucleotidohydrolase, encoded by Cre16.g658075.t1.1 or Cre03.g189450.t1.2 or Cre03.g189500.t1.2 or Cre08.g367800.t1.2 or Cre06.g285200.t1.1 or Cre08.g373550.t1.2 or Cre02.g106500.t1.2 or Cre03.g184400.t1.2 or Cre09.g396900.t1.2.
- H2O + Nicotinate D-ribonucleotide <=> Nicotinate D-ribonucleoside + Phosphate in the cytosol. nicotinate D-ribonucleotide phosphohydrolase, encoded by Cre03.g180450.t1.2 or Cre03.g180550.t1.2 or Cre03.g180600.t1.1.
- ATP + Nicotinate D-ribonucleoside => ADP + H+ + Nicotinate D-ribonucleotide in the cytosol. nicotinate D-ribonucleotide synthase (ATP), no gene assigned.
- ATP + Deamino-NAD+ + Ammonium => AMP + H+ + NAD+ + Diphosphate in the cytosol. deamido-NAD+:ammonia ligase (AMP-forming) (EC 6.3.1.5, 6.3.5.1), encoded by Cre10.g435250.t1.1.

Genes: Cre14.g626950.t1.1, Cre03.g188800.t1.1, Cre01.g054500.t1.2, Cre03.g180450.t1.2, Cre03.g180550.t1.2, Cre03.g180600.t1.1, Cre12.g560600.t1.1, Cre07.g322950.t1.2, Cre10.g431650.t1.2, Cre10.g435250.t1.1, Cre16.g658075.t1.1, Cre03.g189450.t1.2, Cre03.g189500.t1.2, Cre08.g367800.t1.2, Cre06.g285200.t1.1, Cre08.g373550.t1.2, Cre02.g106500.t1.2, Cre03.g184400.t1.2, Cre09.g396900.t1.2, Cre10.g448500.t1.1, Cre02.g081350.t1.1, Cre12.g528450.t1.2, Cre06.g251450.t1.1, Cre02.g141200.t1.2